Galactose metabolism in Cruoricaptor ignavus
Subsystem of 1118202.5 (emmamglass/ProbioticsAndWomensHealth), a genome-scale metabolic model of Cruoricaptor ignavus. It holds 6 reactions and 5 genes.
The model file names no subsystems; reactions are grouped by the subsystem or pathway that their identifiers have in BiGG, VMH, KEGG or MetaCyc, so a group may be only a fragment of its pathway.
The model names genes by KEGG entries, such as cnr:EB819_08985. These are probably homologs, not this organism's own genes.

- D-Tagatose 6-phosphate + CTP <-> D-Tagatose 1,6-biphosphate + H+ + CDP in the cytosol. CTP:D-Tagatose 6-phosphate 1-phosphotransferase (EC 2.7.1.11), encoded by cnr:EB819_08985.
- ITP + D-Tagatose 6-phosphate <-> H+ + IDP + D-Tagatose 1,6-biphosphate in the cytosol. ITP:D-Tagatose 6-phosphate 1-phosphotransferase (EC 2.7.1.11), encoded by cnr:EB819_08985.
- UTP + D-Tagatose 6-phosphate <-> UDP + H+ + D-Tagatose 1,6-biphosphate in the cytosol. UTP:D-Tagatose 6-phosphate 1-phosphotransferase (EC 2.7.1.11), encoded by cnr:EB819_08985.
- ATP + D-Tagatose 6-phosphate <-> ADP + H+ + D-Tagatose 1,6-biphosphate in the cytosol. ATP:D-tagatose-6-phosphate 1-phosphotransferase (EC 2.7.1.11, 2.7.1.144, 2.7.1.56), encoded by cnr:EB819_08985.
- UDP-glucose <-> UDP-galactose in the cytosol. 4-epimerase (EC 5.1.3.2), encoded by ctak:4412677_00063.
- UDP-galactose <-> UDP-D-galacto-1,4-furanose in the cytosol. UDP-D-galactopyranose furanomutase (EC 5.4.99.9), encoded by csha:EG350_12120 or cep:Cri9333_3538 or lee:DVA44_12130.

Genes: csha:EG350_12120, cep:Cri9333_3538, lee:DVA44_12130, cnr:EB819_08985, ctak:4412677_00063